iMM904_NADcorrected_1127_FTHFLm_Rintala_Aerobic (tlawrence3/Tasmanian-Devil): Transport Vacuolar
Organism: Saccharomyces cerevisiae S288C
17 reactions and 4 genes.

reaction | equation | compartment | EC | gene rule | PMID
CO2tv: CO2 vacuolar transport | CO2 [cytoplasm] <=> CO2 [vacuole] | several | - | - | -
GLCNtv: Glycogen vacuolar transport via autophagy | Glycogen [cytoplasm] => Glycogen [vacuole] | several | - | - | -
GLCtv: glucose transport vacuolar | D_Glucose [cytoplasm] <=> D_Glucose [vacuole] | several | - | - | -
H2Otv: H2O transport vacuolar | H2O [cytoplasm] <=> H2O [vacuole] | several | - | - | -
PEtv_SC: phosphatidylethanolamine vacuolar transport yeast specific | phosphatidylethanolamine yeast specific [cytoplasm] <=> phosphatidylethanolamine yeast specific [vacuole] | several | - | - | -
PStv_SC: phosphatidylserine vacuolar transport yeast specific | phosphatidylserine yeast specific [cytoplasm] <=> phosphatidylserine yeast specific [vacuole] | several | - | - | -
TREt2v: trehalose vacuolar transport via proton symport | H [cytoplasm] + Trehalose [cytoplasm] <=> H [vacuole] + Trehalose [vacuole] | several | - | - | -
ASNt6: L asparagine transport in via proton antiport vacuolar | L_Asparagine [cytoplasm] + H [vacuole] => L_Asparagine [vacuole] + H [cytoplasm] | several | - | AVT1 | -
ASNt7: L asparagine transport out via proton symport vacuolar | L_Asparagine [vacuole] + H [vacuole] => L_Asparagine [cytoplasm] + H [cytoplasm] | several | - | AVT3 or AVT4 | -
GLNt6: L glutamine transport in via proton antiport vacuolar | L_Glutamine [cytoplasm] + H [vacuole] => L_Glutamine [vacuole] + H [cytoplasm] | several | - | AVT1 | -
GLNt7: L glutamine transport out via proton symport vacuolar | L_Glutamine [vacuole] + H [vacuole] => L_Glutamine [cytoplasm] + H [cytoplasm] | several | - | AVT3 or AVT4 | -
ILEt6: L isoleucine transport in via proton antiport vacuolar | H [vacuole] + L_Isoleucine [cytoplasm] => H [cytoplasm] + L_Isoleucine [vacuole] | several | - | AVT1 | -
ILEt7: L isoleucine transport out via proton symport vacuolar | H [vacuole] + L_Isoleucine [vacuole] => H [cytoplasm] + L_Isoleucine [cytoplasm] | several | - | AVT3 or AVT4 | -
LEUt6: L leucine transport in via proton antiport vacuolar | H [vacuole] + L_Leucine [cytoplasm] => H [cytoplasm] + L_Leucine [vacuole] | several | - | AVT1 | -
LEUt7: L leucine transport out via proton symport vacuolar | H [vacuole] + L_Leucine [vacuole] => H [cytoplasm] + L_Leucine [cytoplasm] | several | - | AVT4 or AVT3 | -
TYRt6: L tyrosine transport in via proton antiport vacuolar | H [vacuole] + L_Tyrosine [cytoplasm] => H [cytoplasm] + L_Tyrosine [vacuole] | several | - | VBA2 or AVT1 | -
TYRt7: L tyrosine transport out via proton symport vacuolar | H [vacuole] + L_Tyrosine [vacuole] => H [cytoplasm] + L_Tyrosine [cytoplasm] | several | - | AVT3 or AVT4 | -